Fatty acid metabolism - Paracoccus fistulariae
KEGG pathway pfis01212
Organism: Paracoccus fistulariae (Prokaryotes > Bacteria > Alphaproteobacteria > Paracoccus)
Projected from a reference pathway through KEGG orthologs, so not all of it need apply to this organism.
Only part of this genome's gene assignments is listed here.
Class: Pathway map

Fatty acid biosynthesis, elongation (module M00083, complete in this genome):
1. Acetyl-[acyl-carrier protein] + Malonyl-[acyl-carrier protein] => Acetoacetyl-[acp]. Acetyl-[acyl-carrier protein] + Malonyl-[acyl-carrier protein] <=> Acetoacetyl-[acp] + CO2 + Acyl-carrier protein (R04355, EC 2.3.1.179, 2.3.1.41). Catalysed by 3-oxoacyl-[acyl-carrier-protein] synthase I: fabB (JHX87_06190); 3-oxoacyl-[acyl-carrier-protein] synthase II: fabF (JHX87_01370).
2. Acetoacetyl-[acp] => (3R)-3-Hydroxybutanoyl-[acyl-carrier protein]. Reaction R04533.
3. (3R)-3-Hydroxybutanoyl-[acyl-carrier protein] => But-2-enoyl-[acyl-carrier protein]. (3R)-3-Hydroxybutanoyl-[acyl-carrier protein] <=> But-2-enoyl-[acyl-carrier protein] + H2O (R04428, EC 4.2.1.59). Catalysed by 3-hydroxyacyl-[acyl-carrier protein] dehydratase / trans-2-decenoyl-[acyl-carrier protein] isomerase: fabA (JHX87_06185); 3-hydroxyacyl-[acyl-carrier-protein] dehydratase: fabZ (JHX87_02505).
4. But-2-enoyl-[acyl-carrier protein] => Butyryl-[acp]. Reaction R04429 or R04430.
5. Butyryl-[acp] + Malonyl-[acyl-carrier protein] => 3-Oxohexanoyl-[acp]. Butyryl-[acp] + Malonyl-[acyl-carrier protein] <=> 3-Oxohexanoyl-[acp] + CO2 + Acyl-carrier protein (R04952, EC 2.3.1.179, 2.3.1.41). Catalysed by 3-oxoacyl-[acyl-carrier-protein] synthase I: fabB; 3-oxoacyl-[acyl-carrier-protein] synthase II: fabF.
6. 3-Oxohexanoyl-[acp] => (3R)-3-Hydroxyhexanoyl-[acyl-carrier protein]. Reaction R04953.
7. (3R)-3-Hydroxyhexanoyl-[acyl-carrier protein] => trans-Hex-2-enoyl-[acp]. (3R)-3-Hydroxyhexanoyl-[acyl-carrier protein] <=> trans-Hex-2-enoyl-[acp] + H2O (R04954, EC 4.2.1.59). Catalysed by 3-hydroxyacyl-[acyl-carrier protein] dehydratase / trans-2-decenoyl-[acyl-carrier protein] isomerase: fabA; 3-hydroxyacyl-[acyl-carrier-protein] dehydratase: fabZ.
8. trans-Hex-2-enoyl-[acp] => Hexanoyl-[acp]. Reaction R04955 or R04956.
9. Hexanoyl-[acp] + Malonyl-[acyl-carrier protein] => 3-Oxooctanoyl-[acp]. Hexanoyl-[acp] + Malonyl-[acyl-carrier protein] <=> 3-Oxooctanoyl-[acp] + CO2 + Acyl-carrier protein (R04957, EC 2.3.1.179, 2.3.1.41). Catalysed by 3-oxoacyl-[acyl-carrier-protein] synthase I: fabB; 3-oxoacyl-[acyl-carrier-protein] synthase II: fabF.
10. 3-Oxooctanoyl-[acp] => (3R)-3-Hydroxyoctanoyl-[acyl-carrier protein]. Reaction R04536.
11. (3R)-3-Hydroxyoctanoyl-[acyl-carrier protein] => trans-Oct-2-enoyl-[acp]. (3R)-3-Hydroxyoctanoyl-[acyl-carrier protein] <=> trans-Oct-2-enoyl-[acp] + H2O (R04537, EC 4.2.1.59). Catalysed by 3-hydroxyacyl-[acyl-carrier protein] dehydratase / trans-2-decenoyl-[acyl-carrier protein] isomerase: fabA; 3-hydroxyacyl-[acyl-carrier-protein] dehydratase: fabZ.
12. trans-Oct-2-enoyl-[acp] => Octanoyl-[acp]. Reaction R04958 or R04959.
13. Octanoyl-[acp] + Malonyl-[acyl-carrier protein] => 3-Oxodecanoyl-[acp]. Octanoyl-[acp] + Malonyl-[acyl-carrier protein] <=> 3-Oxodecanoyl-[acp] + CO2 + Acyl-carrier protein (R04960, EC 2.3.1.179, 2.3.1.41). Catalysed by 3-oxoacyl-[acyl-carrier-protein] synthase I: fabB; 3-oxoacyl-[acyl-carrier-protein] synthase II: fabF.
14. 3-Oxodecanoyl-[acp] => (3R)-3-Hydroxydecanoyl-[acyl-carrier protein]. Reaction R04534.
15. (3R)-3-Hydroxydecanoyl-[acyl-carrier protein] => trans-Dec-2-enoyl-[acp]. (3R)-3-Hydroxydecanoyl-[acyl-carrier protein] <=> trans-Dec-2-enoyl-[acp] + H2O (R04535, EC 4.2.1.59). Catalysed by 3-hydroxyacyl-[acyl-carrier protein] dehydratase / trans-2-decenoyl-[acyl-carrier protein] isomerase: fabA; 3-hydroxyacyl-[acyl-carrier-protein] dehydratase: fabZ.
16. trans-Dec-2-enoyl-[acp] => Decanoyl-[acp]. Reaction R04961 or R04962.
17. Decanoyl-[acp] + Malonyl-[acyl-carrier protein] => 3-Oxododecanoyl-[acp]. Decanoyl-[acp] + Malonyl-[acyl-carrier protein] <=> 3-Oxododecanoyl-[acp] + CO2 + Acyl-carrier protein (R04963, EC 2.3.1.179, 2.3.1.41). Catalysed by 3-oxoacyl-[acyl-carrier-protein] synthase I: fabB; 3-oxoacyl-[acyl-carrier-protein] synthase II: fabF.
18. 3-Oxododecanoyl-[acp] => (3R)-3-Hydroxydodecanoyl-[acyl-carrier protein]. Reaction R04964.
19. (3R)-3-Hydroxydodecanoyl-[acyl-carrier protein] => trans-Dodec-2-enoyl-[acp]. (3R)-3-Hydroxydodecanoyl-[acyl-carrier protein] <=> trans-Dodec-2-enoyl-[acp] + H2O (R04965, EC 4.2.1.59). Catalysed by 3-hydroxyacyl-[acyl-carrier protein] dehydratase / trans-2-decenoyl-[acyl-carrier protein] isomerase: fabA; 3-hydroxyacyl-[acyl-carrier-protein] dehydratase: fabZ.
20. trans-Dodec-2-enoyl-[acp] => Dodecanoyl-[acyl-carrier protein]. Reaction R04724 or R04725.
21. Dodecanoyl-[acyl-carrier protein] + Malonyl-[acyl-carrier protein] => 3-Oxotetradecanoyl-[acp]. Dodecanoyl-[acyl-carrier protein] + Malonyl-[acyl-carrier protein] <=> 3-Oxotetradecanoyl-[acp] + CO2 + Acyl-carrier protein (R04726, EC 2.3.1.179, 2.3.1.41). Catalysed by 3-oxoacyl-[acyl-carrier-protein] synthase I: fabB; 3-oxoacyl-[acyl-carrier-protein] synthase II: fabF.
22. 3-Oxotetradecanoyl-[acp] => (3R)-3-Hydroxytetradecanoyl-[acyl-carrier protein]. Reaction R04566.
23. (3R)-3-Hydroxytetradecanoyl-[acyl-carrier protein] => trans-Tetradec-2-enoyl-[acp]. (3R)-3-Hydroxytetradecanoyl-[acyl-carrier protein] <=> trans-Tetradec-2-enoyl-[acp] + H2O (R04568, EC 4.2.1.59). Catalysed by 3-hydroxyacyl-[acyl-carrier protein] dehydratase / trans-2-decenoyl-[acyl-carrier protein] isomerase: fabA; 3-hydroxyacyl-[acyl-carrier-protein] dehydratase: fabZ.
24. trans-Tetradec-2-enoyl-[acp] => Tetradecanoyl-[acp]. Reaction R04966 or R04967.
25. Tetradecanoyl-[acp] + Malonyl-[acyl-carrier protein] => 3-Oxohexadecanoyl-[acp]. Tetradecanoyl-[acp] + Malonyl-[acyl-carrier protein] <=> 3-Oxohexadecanoyl-[acp] + CO2 + Acyl-carrier protein (R04968, EC 2.3.1.179, 2.3.1.41). Catalysed by 3-oxoacyl-[acyl-carrier-protein] synthase I: fabB; 3-oxoacyl-[acyl-carrier-protein] synthase II: fabF.
26. 3-Oxohexadecanoyl-[acp] => (3R)-3-Hydroxypalmitoyl-[acyl-carrier protein]. Reaction R04543.
27. (3R)-3-Hydroxypalmitoyl-[acyl-carrier protein] => trans-Hexadec-2-enoyl-[acp]. (3R)-3-Hydroxypalmitoyl-[acyl-carrier protein] <=> trans-Hexadec-2-enoyl-[acp] + H2O (R04544, EC 4.2.1.59). Catalysed by 3-hydroxyacyl-[acyl-carrier protein] dehydratase / trans-2-decenoyl-[acyl-carrier protein] isomerase: fabA; 3-hydroxyacyl-[acyl-carrier-protein] dehydratase: fabZ.
28. trans-Hexadec-2-enoyl-[acp] => Hexadecanoyl-[acp]. Reaction R04969 or R04970.

Fatty acid biosynthesis, initiation (module M00082, partly present):
1. Acetyl-CoA => Malonyl-CoA. ATP + Acetyl-CoA + HCO3- <=> ADP + Orthophosphate + Malonyl-CoA (R00742, EC 6.4.1.2). Catalysed by acetyl-CoA carboxylase, biotin carboxylase subunit: accC (JHX87_03725), JHX87_06820; acetyl-CoA carboxylase carboxyl transferase subunit alpha: JHX87_14345; acetyl-CoA carboxylase carboxyl transferase subunit beta: JHX87_16485; acetyl-CoA carboxylase biotin carboxyl carrier protein: accB (JHX87_03720), JHX87_06825; acetyl-CoA/propionyl-CoA/long-chain acyl-CoA carboxylase, biotin carboxylase, biotin carboxyl carrier protein: JHX87_09650.
2. Malonyl-CoA => Malonyl-[acyl-carrier protein]. Malonyl-CoA + Acyl-carrier protein <=> CoA + Malonyl-[acyl-carrier protein] (R01626, EC 2.3.1.39). Catalysed by [acyl-carrier-protein] S-malonyltransferase: fabD (JHX87_09875).
3. From the substrate of step 1: Acetyl-CoA => Acetyl-[acyl-carrier protein]. Reaction R01624.
4. Acetyl-[acyl-carrier protein] + Malonyl-[acyl-carrier protein] => Acetoacetyl-[acp]. Reaction R04355 (fabB, fabF), as in step 1 of module M00083.

Further reactions:
- trans-Hexadec-2-enoyl-CoA <=> (S)-3-Hydroxyhexadecanoyl-CoA. (S)-3-Hydroxyhexadecanoyl-CoA <=> trans-Hexadec-2-enoyl-CoA + H2O (R04738, EC 4.2.1.17). Catalysed by 3-hydroxyacyl-CoA dehydrogenase / enoyl-CoA hydratase / 3-hydroxybutyryl-CoA epimerase: JHX87_04835.
- (S)-3-Hydroxyhexadecanoyl-CoA <=> 3-Oxopalmitoyl-CoA. (S)-3-Hydroxyhexadecanoyl-CoA + NAD+ <=> 3-Oxopalmitoyl-CoA + NADH + H+ (R04737, EC 1.1.1.35). Catalysed by 3-hydroxyacyl-CoA dehydrogenase / enoyl-CoA hydratase / 3-hydroxybutyryl-CoA epimerase: JHX87_04835.
- trans-Tetradec-2-enoyl-CoA <=> (S)-3-Hydroxytetradecanoyl-CoA. (S)-3-Hydroxytetradecanoyl-CoA <=> trans-Tetradec-2-enoyl-CoA + H2O (R04740, EC 4.2.1.17). Catalysed by 3-hydroxyacyl-CoA dehydrogenase / enoyl-CoA hydratase / 3-hydroxybutyryl-CoA epimerase: JHX87_04835.
- (S)-3-Hydroxytetradecanoyl-CoA <=> 3-Oxotetradecanoyl-CoA. (S)-3-Hydroxytetradecanoyl-CoA + NAD+ <=> 3-Oxotetradecanoyl-CoA + NADH (R04739, EC 1.1.1.35). Catalysed by 3-hydroxyacyl-CoA dehydrogenase / enoyl-CoA hydratase / 3-hydroxybutyryl-CoA epimerase: JHX87_04835.
- 2-trans-Dodecenoyl-CoA <=> (S)-3-Hydroxydodecanoyl-CoA. (S)-3-Hydroxydodecanoyl-CoA <=> 2-trans-Dodecenoyl-CoA + H2O (R04170, EC 4.2.1.17). Catalysed by 3-hydroxyacyl-CoA dehydrogenase / enoyl-CoA hydratase / 3-hydroxybutyryl-CoA epimerase: JHX87_04835.
- (S)-3-Hydroxydodecanoyl-CoA <=> 3-Oxododecanoyl-CoA. (S)-3-Hydroxydodecanoyl-CoA + NAD+ <=> 3-Oxododecanoyl-CoA + NADH + H+ (R04741, EC 1.1.1.35). Catalysed by 3-hydroxyacyl-CoA dehydrogenase / enoyl-CoA hydratase / 3-hydroxybutyryl-CoA epimerase: JHX87_04835.
- trans-Dec-2-enoyl-CoA <=> (S)-Hydroxydecanoyl-CoA. (S)-Hydroxydecanoyl-CoA <=> trans-Dec-2-enoyl-CoA + H2O (R04744, EC 4.2.1.17). Catalysed by 3-hydroxyacyl-CoA dehydrogenase / enoyl-CoA hydratase / 3-hydroxybutyryl-CoA epimerase: JHX87_04835.
- trans-Oct-2-enoyl-CoA <=> (S)-3-Hydroxyoctanoyl-CoA. (S)-3-Hydroxyoctanoyl-CoA <=> trans-Oct-2-enoyl-CoA + H2O (R04746, EC 4.2.1.17). Catalysed by 3-hydroxyacyl-CoA dehydrogenase / enoyl-CoA hydratase / 3-hydroxybutyryl-CoA epimerase: JHX87_04835.
- (S)-3-Hydroxyoctanoyl-CoA <=> 3-Oxooctanoyl-CoA. (S)-3-Hydroxyoctanoyl-CoA + NAD+ <=> 3-Oxooctanoyl-CoA + NADH + H+ (R04745, EC 1.1.1.35). Catalysed by 3-hydroxyacyl-CoA dehydrogenase / enoyl-CoA hydratase / 3-hydroxybutyryl-CoA epimerase: JHX87_04835.
- Hexanoyl-CoA => trans-Hex-2-enoyl-CoA. Hexanoyl-CoA + FAD <=> trans-Hex-2-enoyl-CoA + FADH2 (R04751, EC 1.3.8.1). Catalysed by butyryl-CoA dehydrogenase: JHX87_06505.
- trans-Hex-2-enoyl-CoA <=> (S)-Hydroxyhexanoyl-CoA. (S)-Hydroxyhexanoyl-CoA <=> trans-Hex-2-enoyl-CoA + H2O (R04749, EC 4.2.1.17). Catalysed by 3-hydroxyacyl-CoA dehydrogenase / enoyl-CoA hydratase / 3-hydroxybutyryl-CoA epimerase: JHX87_04835.
- (S)-Hydroxyhexanoyl-CoA <=> 3-Oxohexanoyl-CoA. (S)-Hydroxyhexanoyl-CoA + NAD+ <=> 3-Oxohexanoyl-CoA + NADH + H+ (R04748, EC 1.1.1.35). Catalysed by 3-hydroxyacyl-CoA dehydrogenase / enoyl-CoA hydratase / 3-hydroxybutyryl-CoA epimerase: JHX87_04835.
- 3-Oxohexanoyl-CoA <=> Butanoyl-CoA + Acetyl-CoA. Acetyl-CoA + Butanoyl-CoA <=> CoA + 3-Oxohexanoyl-CoA (R01177, EC 2.3.1.9). Catalysed by acetyl-CoA C-acetyltransferase: JHX87_01050, JHX87_04830, JHX87_06510, JHX87_11415, JHX87_14275.
- Butanoyl-CoA <=> Crotonoyl-CoA. Butanoyl-CoA + FAD <=> FADH2 + Crotonoyl-CoA (R01175, EC 1.3.8.1). Catalysed by butyryl-CoA dehydrogenase: JHX87_06505.
- Crotonoyl-CoA <=> (S)-3-Hydroxybutanoyl-CoA. (S)-3-Hydroxybutanoyl-CoA <=> Crotonoyl-CoA + H2O (R03026, EC 4.2.1.17). Catalysed by 3-hydroxyacyl-CoA dehydrogenase / enoyl-CoA hydratase / 3-hydroxybutyryl-CoA epimerase: JHX87_04835.
- (S)-3-Hydroxybutanoyl-CoA <=> Acetoacetyl-CoA. (S)-3-Hydroxybutanoyl-CoA + NAD+ <=> Acetoacetyl-CoA + NADH + H+ (R01975, EC 1.1.1.35). Catalysed by 3-hydroxyacyl-CoA dehydrogenase / enoyl-CoA hydratase / 3-hydroxybutyryl-CoA epimerase: JHX87_04835.
- Acetoacetyl-CoA <=> Acetyl-CoA. 2 Acetyl-CoA <=> CoA + Acetoacetyl-CoA (R00238, EC 2.3.1.9). Catalysed by acetyl-CoA C-acetyltransferase: JHX87_01050, JHX87_04830, JHX87_06510, JHX87_11415, JHX87_14275.
- Hexadecanoic acid => Palmitoyl-CoA. ATP + Hexadecanoic acid + CoA <=> AMP + Palmitoyl-CoA + Diphosphate (R01280, EC 6.2.1.3). Catalysed by long-chain-fatty-acid---CoA ligase: JHX87_10220.
- Hexadecanoyl-[acp] => 3-Oxostearoyl-[acp]. Hexadecanoyl-[acp] + Malonyl-[acyl-carrier protein] <=> 3-Oxostearoyl-[acp] + Acyl-carrier protein + CO2 (R07762, EC 2.3.1.179, 2.3.1.41). Catalysed by 3-oxoacyl-[acyl-carrier-protein] synthase I: fabB; 3-oxoacyl-[acyl-carrier-protein] synthase II: fabF.
- (3R)-3-Hydroxyoctadecanoyl-[acyl-carrier protein] => (2E)-Octadecenoyl-[acp]. (3R)-3-Hydroxyoctadecanoyl-[acyl-carrier protein] <=> (2E)-Octadecenoyl-[acp] + H2O (R07764, EC 2.3.1.-, 4.2.1.-). Catalysed by 3-hydroxyacyl-[acyl-carrier-protein] dehydratase: fabZ.

Modules complete in this genome:
- beta-Oxidation, acyl-CoA synthesis (M00086)
- Fatty acid biosynthesis, elongation (M00083)
